# Novobiocin biosynthesis - Yersinia pseudotuberculosis ATCC 6904
KEGG pathway ypq00401
Organism: Yersinia pseudotuberculosis ATCC 6904 (Prokaryotes > Bacteria > Enterobacteria > Yersinia)
Projected from a reference pathway through KEGG orthologs, so not all of it need apply to this organism.
Class: Metabolism > Biosynthesis of other secondary metabolites

## Reactions
- L-Tyrosine <=> 3-(4-Hydroxyphenyl)pyruvate. L-Tyrosine + 2-Oxoglutarate <=> 3-(4-Hydroxyphenyl)pyruvate + L-Glutamate (R00734, EC 2.6.1.1, 2.6.1.57, 2.6.1.9). Catalysed by aspartate aminotransferase: aspC (DJ40_791); histidinol-phosphate aminotransferase: hisC (DJ40_653); aromatic-amino-acid transaminase: tyrB (DJ40_2032).
- Prephenate => 3-(4-Hydroxyphenyl)pyruvate. Prephenate + NAD+ <=> 3-(4-Hydroxyphenyl)pyruvate + CO2 + NADH + H+ (R01728, EC 1.3.1.12). Catalysed by chorismate mutase / prephenate dehydrogenase: tyrA (DJ40_1526).
